# Cardiolipin Biosynthesis CL(18:2(9Z,12Z)/16:1(9Z)/20:2(11Z,14Z)/16:0) (PW300518)

Organism: Mus musculus
Category: Metabolic
Propagated by homology from PW218810

## Summary
Cardiolipin (CL) is an important component of the inner mitochondrial membrane where it constitutes about 20% of the total lipid composition. It is essential for the optimal function of numerous enzymes that are involved in mitochondrial energy metabolism (Wikipedia). Cardiolipin biosynthesis occurs mainly in the mitochondria, but there also exists an alternative synthesis route for CDP-diacylglycerol that takes place in the endoplasmic reticulum. This second route may supplement this pathway. All membrane-localized enzymes are coloured dark green in the image. First, dihydroxyacetone phosphate (or glycerone phosphate) from glycolysis is used by the cytosolic enzyme glycerol-3-phosphate dehydrogenase [NAD(+)] to synthesize sn-glycerol 3-phosphate. Second, the mitochondrial outer membrane enzyme glycerol-3-phosphate acyltransferase esterifies an acyl-group to the sn-1 position of sn-glycerol 3-phosphate to form 1-acyl-sn-glycerol 3-phosphate (lysophosphatidic acid or LPA). Third, the enzyme 1-acyl-sn-glycerol-3-phosphate acyltransferase converts LPA into phosphatidic acid (PA or 1,2-diacyl-sn-glycerol 3-phosphate) by esterifying an acyl-group to the sn-2 position of the glycerol backbone. PA is then transferred to the inner mitochondrial membrane to continue cardiolipin synthesis. Fourth, magnesium-dependent phosphatidate cytidylyltransferase catalyzes the conversion of PA into CDP-diacylglycerol. Fifth, CDP-diacylglycerol--glycerol-3-phosphate 3-phosphatidyltransferase synthesizes phosphatidylglycerophosphate (PGP). Sixth, phosphatidylglycerophosphatase and protein-tyrosine phosphatase dephosphorylates PGP to form phosphatidylglycerol (PG). Last, cardiolipin synthase catalyzes the synthesis of cardiolipin by transferring a phosphatidyl group from a second CDP-diacylglycerol to PG. It requires a divalent metal cation cofactor.

## Reactions among these elements
1. Dihydroxyacetone phosphate + NADH => Glycerol 3-phosphate + NAD; enzyme: Glycerol-3-phosphate dehydrogenase [NAD(+)], cytoplasmic (Gpd1)
2. Linoleoyl-CoA + Glycerol 3-phosphate => Coenzyme A + LysoPA(18:2(9Z,12Z)/0:0); enzyme: Glycerol-3-phosphate acyltransferase (Gpam), glycerol-3-phosphate acyltransferase
3. LysoPA(18:2(9Z,12Z)/0:0) + Palmitoleyl-CoA => PA(18:2(9Z,12Z)/16:1(9Z)) + Coenzyme A; enzyme: 1-Acyl-sn-glycerol-3-phosphate acyltransferase epsilon (Agpat5)
4. Cytidine triphosphate + PA(18:2(9Z,12Z)/16:1(9Z)) => Pyrophosphate + CDP-DG(18:2(9Z,12Z)/16:1(9Z)); enzyme: Phosphatidate cytidylyltransferase 2 (Cds2)
5. CDP-DG(18:2(9Z,12Z)/16:1(9Z)) + Glycerol 3-phosphate => PGP(18:2(9Z,12Z)/16:1(9Z)) + Cytidine monophosphate; enzyme: CDP-diacylglycerol--glycerol-3-phosphate 3-phosphatidyltransferase, mitochondrial (Pgs1)

## Proteins
Glycerol-3-phosphate dehydrogenase [NAD(+)], cytoplasmic (Gpd1, P13707); Glycerol-3-phosphate dehydrogenase [NAD(+)], cytoplasmic (Gpd1, Q5DTS5); 1-Acyl-sn-glycerol-3-phosphate acyltransferase epsilon (Agpat5, Q9D1E8); 1-acyl-sn-glycerol-3-phosphate acyltransferase epsilon (Agpat5, Q8CGN6); Phosphatidate cytidylyltransferase 2 (Cds2, Q99L43); Phosphatidate cytidylyltransferase 2 (Cds2, Q6NSU1); CDP-diacylglycerol--glycerol-3-phosphate 3-phosphatidyltransferase, mitochondrial (Pgs1, Q8BHF7); CDP-diacylglycerol--glycerol-3-phosphate 3-phosphatidyltransferase, mitochondrial (Pgs1, Q8R4R7); Phosphatidylglycerophosphatase and protein-tyrosine phosphatase 1 (Ptpmt1, Q66GT5); Phosphatidylglycerophosphatase and protein-tyrosine phosphatase 1 (Ptpmt1, Q9D622); Glycerol-3-phosphate acyltransferase; Cardiolipin synthase

## Genes in the diagram
Gpam, Crls1

## Metabolites
CDP-DG(18:2(9Z,12Z)/16:1(9Z)); Coenzyme A; Cytidine monophosphate; Cytidine triphosphate; Dihydroxyacetone phosphate; Glycerol 3-phosphate; Hydrogen Ion; Linoleoyl-CoA; LysoPA(18:2(9Z,12Z)/0:0); NAD; NADH; PA(18:2(9Z,12Z)/16:1(9Z)); Palmitoleyl-CoA; PG(16:0/16:0); PGP(18:2(9Z,12Z)/16:1(9Z)); Phosphate; Pyrophosphate; Water